One subsystem of 28080.85 (emmamglass/PATHGENN), a genome-scale metabolic model of Campylobacter upsaliensis: 35 reactions.
The model file names no subsystems; reactions are grouped by the subsystem or pathway that their identifiers have in BiGG, VMH, KEGG or MetaCyc, so a group may be only a fragment of its pathway.

1. L-isoleucine transport via diffusion (extracellular to periplasm)
   L-Isoleucine [extracellular] -> L-Isoleucine [cytosol]

2. calcium (Ca+2) transport via diffusion (extracellular to periplasm)
   Ca2+ [extracellular] -> Ca2+ [cytosol]

3. L-methionine transport via diffusion (extracellular to periplasm)
   L-Methionine [extracellular] -> L-Methionine [cytosol]

4. L-arginine transport via diffusion (extracellular to periplasm)
   L-Arginine [extracellular] -> L-Arginine [cytosol]

5. chloride (Cl-1) transport via diffusion (extracellular to periplasm)
   Cl- [extracellular] -> Cl- [cytosol]

6. cobalt (Co+2) transport via diffusion (extracellular to periplasm)
   Co2+ [extracellular] -> Co2+ [cytosol]

7. Riboflavin permease
   Riboflavin [extracellular] -> Riboflavin [cytosol]

8. L-threonine transport via diffusion (extracellular to periplasm)
   L-Threonine [extracellular] -> L-Threonine [cytosol]

9. Folate Transport (Plasma Membrane)
   Folate [extracellular] -> Folate [cytosol]

10. tryptophan uptake
   L-Tryptophan [extracellular] -> L-Tryptophan [cytosol]

11. L-cysteine transport via diffusion (extracellular to periplasm)
   L-Cysteine [extracellular] -> L-Cysteine [cytosol]

12. Vitamin B6 Transport (Plasma Membrane)
   Pyridoxol [extracellular] -> Pyridoxol [cytosol]

13. cytosine transport via diffusion (extracellular to periplasm)
   Cytosine [extracellular] -> Cytosine [cytosol]

14. Nicotinamide Transport
   Nicotinamide [extracellular] -> Nicotinamide [cytosol]

15. L-histidine transport via diffusion (extracellular to periplasm)
   L-Histidine [extracellular] -> L-Histidine [cytosol]

16. TRANS-RXN0-240.cp
   BIOT [extracellular] -> BIOT [cytosol]

17. Hypoxanthine transport via diffusion (extracellular to periplasm)
   HYXN [extracellular] -> HYXN [cytosol]

18. Trans-Rxnbwi-115362.Ce.Maizeexp.Lys_Lys
   L-Lysine [extracellular] -> L-Lysine [cytosol]

19. Pantothenate sodium symporter (periplasm)
   PAN [extracellular] + Na+ [extracellular] -> PAN [cytosol] + Na+ [cytosol]

20. Potassium uptake, EC 1.A.1.-.-
   K+ [extracellular] -> K+ [cytosol]

21. Transport Of Triose Phosphate
   Phosphate [extracellular] -> Phosphate [cytosol]

22. L-leucine transport via diffusion (extracellular to periplasm)
   L-Leucine [extracellular] -> L-Leucine [cytosol]

23. magnesium transport in/out via permease (no H+), EC 1.A.35.-.-
   Mg [extracellular] -> Mg [cytosol]

24. Pantothenate transport via diffusion (extracellular to periplasm)
   PAN [extracellular] -> PAN [cytosol]

25. L-tyrosine transport via diffusion (extracellular to periplasm)
   L-Tyrosine [extracellular] -> L-Tyrosine [cytosol]

26. manganese transport in via permease (no H+)
   Mn2+ [extracellular] -> Mn2+ [cytosol]

27. Trans-Rxnbwi-115362.Ce.Maizeexp.Val_Val
   L-Valine [extracellular] -> L-Valine [cytosol]

28. aspartate-glutamate peroxisomal shuttle
   L-Glutamate [extracellular] + L-Aspartate [extracellular] -> L-Glutamate [cytosol] + L-Aspartate [cytosol]

29. D-Glucose Transport Via Pep:Pyr Pts
   D-Glucose [extracellular] + Phosphoenolpyruvate [cytosol] -> Pyruvate [cytosol] + D-glucose-6-phosphate [cytosol]

30. L-glutamine transport via diffusion (extracellular to periplasm)
   L-Glutamine [extracellular] -> L-Glutamine [cytosol]

31. L-phenylalanine transport via diffusion (extracellular to periplasm)
   L-Phenylalanine [extracellular] -> L-Phenylalanine [cytosol]

32. Trans-Rxnbwi-115362.Ce.Maizeexp.Gly_Gly
   Glycine [extracellular] -> Glycine [cytosol]

33. Trans-Rxnbwi-115362.Ce.Maizeexp.Asn_Asn
   L-Asparagine [extracellular] -> L-Asparagine [cytosol]

34. L-serine via sodium symport (periplasm)
   L-Serine [extracellular] + Na+ [extracellular] -> L-Serine [cytosol] + Na+ [cytosol]

35. -
   L-Glutamate [extracellular] + L-Proline [extracellular] -> L-Glutamate [cytosol] + L-Proline [cytosol]

Subsystem: Transport